One subsystem of AGORA2 Campylobacter coli Z163, a genome-scale metabolic model of Campylobacter coli Z163, version 2.01: 8 reactions and 8 genes.

1. S-Alkyl-L-cysteine S-oxide alkyl-sulfenate-lyase
   S-Alkyl-L-cysteine S-oxide ⇌ 2-aminoacrylic acid + Alkyl sulfenate  (cytosol)
   Genes: WP_002785695.1 or CCO100_RS06390

2. thiol-containing-reductant:hydroperoxide oxidoreductase
   2 Aryl thiol + Hydroperoxide ⇌ Water + alcohol + Oxidized thiol-containing reductant (R-S-S-R)  (cytosol)
   Genes: WP_002785393.1

3. 2-mercaptoethanesulfonate,acetoacetate:NADP+ oxidoreductase
   Acetoacetate + Coenzyme M + Nicotinamide adenine dinucleotide phosphate ⇌ Carbon dioxide + Nicotinamide adenine dinucleotide phosphate - reduced + 2-(2-Oxopropylthio)ethanesulfonate  (cytosol)
   Genes: trxB

4. Sulfoacetaldehyde acetyltransferase, EC 2.3.3.15
   hydrogenphosphate + Sulfoacetaldehyde → Acetyl phosphate + proton + Sulfite  (cytosol)
   Genes: CCO100_RS07950

5. AMP,sulfite:(FAD) oxidoreductase, EC 1.8.99.2
   AMP + Flavin adenine dinucleotide oxidized + 2 proton + Sulfite ⇌ 5-adenylyl sulfate(2-) + Flavin adenine dinucleotide reduced  (cytosol)
   MetaNetX MNXR85785

6. sulfite reductase (NADPH2), EC 1.8.1.2
   5 proton + 3 Nicotinamide adenine dinucleotide phosphate - reduced + Sulfite → 3 Water + Hydrogen sulfide + 3 Nicotinamide adenine dinucleotide phosphate  (cytosol)

7. Thiosulfate thiol sulfurtransferase
   2 Reduced glutathione + thiosulfate(2-) ⇌ Oxidized glutathione + Hydrogen sulfide + Sulfite  (cytosol)
   Genes: CCO100_RS07715
   MetaNetX MNXR84885

8. Thioredoxin reductase (EC 1.8.1.9)
   proton + Nicotinamide adenine dinucleotide phosphate - reduced + Oxidized thioredoxin ⇌ Nicotinamide adenine dinucleotide phosphate + Reduced thioredoxin  (cytosol)
   Genes: CCO100_RS07270 or CCO100_RS04275
   MetaNetX MNXR84310

Subsystem: Sulfur metabolism